A KEGG organism pathway
Organism: Arthrobacter sp. ERGS1:01 (Prokaryotes > Bacteria > Actinomycetota > Arthrobacter)
Derived from the reference map by orthology, which does not show that the pathway is active here.

Genes
- AL755_21565: single-stranded DNA-binding protein [K03111]
- AL755_21905: recombinase RecF [K03629]
- AL755_12175: DNA recombination protein RecO [K03584]
- AL755_01590: recombinase RecR [K06187]
- AL755_07430: recombinase RecA [K03553]
- AL755_11250: DNA polymerase I [K02335; EC 2.7.7.7]
- AL755_12555: ATP-dependent DNA helicase RuvA [K03550]
- AL755_12550: ATP-dependent DNA helicase RuvB [K03551; EC 5.6.2.4]
- AL755_12560: crossover junction endodeoxyribonuclease RuvC [K01159; EC 3.1.21.10]
- AL755_14880: ATP-dependent DNA helicase RecG [K03655; EC 5.6.2.4]
- AL755_08315: DNA polymerase III subunit alpha [K02337; EC 2.7.7.7]
- AL755_01595: hypothetical protein [K02343; EC 2.7.7.7]
- AL755_12275: DNA polymerase III subunit delta [K02340; EC 2.7.7.7]
- AL755_02615: DNA polymerase III subunit delta' [K02341; EC 2.7.7.7]
- AL755_16810: DNA polymerase III subunit epsilon [K02342; EC 2.7.7.7]
- AL755_12355: primosomal protein N' [K04066; EC 5.6.2.4]

Name of this pathway: Homologous recombination - Arthrobacter sp. ERGS1:01
KEGG pathway are03440
Class: Genetic Information Processing > Replication and repair
